Purine synthesis in Streptococcus uberis 0140J
Subsystem of AGORA 1.03 Streptococcus uberis 0140J, a genome-scale metabolic model of Streptococcus uberis 0140J. It holds 11 reactions and 10 genes.

reaction | equation | compartment | EC | gene rule | PMID
adenylsuccinate lyase | N6-(1,2-Dicarboxyethyl)-AMP <-> AMP + Fumarate | cytosol | 4.3.2.2 | 218495.3.peg.46 | -
adenylosuccinate lyase | (S)-2-[5-Amino-1-(5-phospho-D-ribosyl)imidazole-4-carboxamido]succinate <-> 5-Amino-1-(5-Phospho-D-ribosyl)imidazole-4-carboxamide + Fumarate | cytosol | 4.3.2.2 | 218495.3.peg.46 | -
Phosphoribosylaminoimidazolecarboxamide Formyltransferase | 10-Formyltetrahydrofolate + 5-Amino-1-(5-Phospho-D-ribosyl)imidazole-4-carboxamide <-> 5-Formamido-1-(5-phospho-D-ribosyl)imidazole-4-carboxamide + 5,6,7,8-Tetrahydrofolate | cytosol | 2.1.2.3 | 218495.3.peg.27 | -
IMP Cyclohydrolase | H2O + IMP <-> 5-Formamido-1-(5-phospho-D-ribosyl)imidazole-4-carboxamide | cytosol | 2.1.2.3, 3.5.4.10 | 218495.3.peg.27 | -
Glutamine Phosphoribosyldiphosphate Amidotransferase | L-glutamine + H2O + 5-Phospho-alpha-D-ribose 1-diphosphate -> L-glutamate(1-) + Diphosphate + 5-Phospho-beta-D-ribosylamine | cytosol | 2.4.2.14 | 218495.3.peg.24 | -
phosphoribosylglycinamide synthetase | ATP + Glycine + 5-Phospho-beta-D-ribosylamine -> ADP + N1-(5-Phospho-D-ribosyl)glycinamide + H+ + phosphate | cytosol | - | 218495.3.peg.43 | -
phosphoribosylglycinamide formyltransferase, irreversible | 10-Formyltetrahydrofolate + N1-(5-Phospho-D-ribosyl)glycinamide -> N2-Formyl-N1-(5-phospho-D-ribosyl)glycinamide + H+ + 5,6,7,8-Tetrahydrofolate | cytosol | - | 218495.3.peg.26 | -
Phosphoribosylformylglycinamidine Synthase | ATP + N2-Formyl-N1-(5-phospho-D-ribosyl)glycinamide + L-glutamine + H2O -> ADP + 2-(Formamido)-N1-(5-phospho-D-ribosyl)acetamidine + L-glutamate(1-) + H+ + phosphate | cytosol | 6.3.5.3 | 218495.3.peg.23 | -
phosphoribosylaminoimidazole synthase | ATP + 2-(Formamido)-N1-(5-phospho-D-ribosyl)acetamidine -> ADP + 5-amino-1-(5-phospho-D-ribosyl)imidazole + 2 H+ + phosphate | cytosol | 6.3.3.1 | 218495.3.peg.25 | -
Phosphoribosylaminoimidazole carboxylase | 5-amino-1-(5-phospho-D-ribosyl)imidazole + ATP + Bicarbonate -> 5-amino-1-(5-phospho-D-ribosyl)imidazole-4-carboxylate + ADP + H+ + phosphate | cytosol | - | 218495.3.peg.44 or 218495.3.peg.45 | -
phosphoribosylaminoimidazolesuccinocarboxamide synthase | 5-amino-1-(5-phospho-D-ribosyl)imidazole-4-carboxylate + L-aspartate(1-) + ATP -> (S)-2-[5-Amino-1-(5-phospho-D-ribosyl)imidazole-4-carboxamido]succinate + ADP + H+ + phosphate | cytosol | 6.3.2.6 | 218495.3.peg.22 | -